M_xanthus_model_V3 (BondonMickael/M_xanthus-E_coli-Predation): genome-scale metabolic model of an organism or community that the file does not name
File M_xanthus_model_V3.xml in the GitHub repository BondonMickael/M_xanthus-E_coli-Predation.

The model has 1337 reactions, 1223 metabolites and 1187 genes. Metabolites by compartment: cytosol 1138, extracellular space 85.
The model file names no subsystems; reactions are grouped by the subsystem or pathway that their identifiers have in BiGG, VMH, KEGG or MetaCyc, so a group may be only a fragment of its pathway.

Subsystems (reactions, genes):
- Reactions with no subsystem: 164, 208
- Glycerophospholipid metabolism: 97, 25
- Exchange and demand reactions: 87, 0
- Purine metabolism: 69, 85
- Pyrimidine metabolism: 64, 43
- Transport: 45, 77
- Fatty acid biosynthesis: 37, 40
- Arginine and proline metabolism: 28, 66
- Transport, Inner Membrane: 28, 31
- Glycine, serine and threonine metabolism: 26, 49
- Valine, leucine and isoleucine degradation: 25, 32
- Porphyrin and chlorophyll metabolism: 24, 14
- Cysteine and methionine metabolism: 22, 37
- Glycolysis / Gluconeogenesis: 21, 40
- Folate biosynthesis: 19, 17
- Fatty acid elongation: 19, 16
- Nicotinate and nicotinamide metabolism: 18, 28
- Phenylalanine, tyrosine and tryptophan biosynthesis: 18, 24
- Alanine, aspartate and glutamate metabolism: 17, 88
- Fatty Acid Degradation: 15, 34
- Lysine biosynthesis: 15, 14
- Pentose phosphate pathway: 15, 15
- Ubiquinone and other terpenoid-quinone biosynthesis: 15, 22
- Histidine metabolism: 14, 14
- Lipopolysaccharide biosynthesis: 14, 19
- Citrate cycle (TCA cycle): 12, 11
- Pantothenate and CoA biosynthesis: 12, 10
- Riboflavin metabolism: 11, 7
- Terpenoid backbone biosynthesis: 10, 8
- Thiamine metabolism: 10, 9
- One carbon pool by folate: 10, 15
- Amino sugar and nucleotide sugar metabolism: 10, 8
- Transport, Outer Membrane Porin: 10, 6
- Transport, extracellular: 9, 8
- Peptidoglycan biosynthesis: 8, 5
- Fructose and mannose metabolism: 8, 9
- Vitamin B6 metabolism: 8, 5
- Methane metabolism: 8, 9
- Alternate Carbon Metabolism: 8, 8
- Murein Recycling: 8, 5
- Cell Envelope Biosynthesis: 8, 10
- Pyruvate metabolism: 8, 9
- biotin biosynthesis I: 8, 15
- Streptomycin biosynthesis: 7, 8
- Glyoxylate and dicarboxylate metabolism: 7, 15
- Galactose metabolism: 7, 11
- Oxidative Phosphorylation: 7, 10
- Phenylalanine metabolism: 7, 28
- Starch and sucrose metabolism: 7, 8
- Glutathione metabolism: 6, 14
- Tyrosine metabolism: 6, 6
- Tryptophan metabolism: 6, 5
- Inorganic Ion Transport and Metabolism: 6, 62
- Biotin metabolism: 6, 4
- Valine, leucine and isoleucine biosynthesis: 6, 3
- molybdenum cofactor biosynthesis: 6, 7
- Lipid Metabolism: 5, 2
- Carotenoid biosynthesis: 5, 3
- Cofactor and Prosthetic Group Biosynthesis: 5, 2
- Lysine degradation: 5, 9
- Sulfur metabolism: 5, 12
- Pentose and glucuronate interconversions: 4, 4
- beta-Alanine metabolism: 4, 10
- Propanoate metabolism: 4, 13
- Synthesis and degradation of ketone bodies: 4, 7
- Glycerolipid metabolism: 4, 18
- Benzoate degradation: 3, 7
- Amino Acid Metabolism: 3, 5
- Cysteine Metabolism: 3, 5
- superpathway of chorismate metabolism: 3, 3
- Nitrogen metabolism: 3, 3
- Inositol phosphate metabolism: 3, 2
- D-Glutamine and D-glutamate metabolism: 3, 3
- staphyloxanthin biosynthesis: 3, 1
- Biosynthesis of siderophore group nonribosomal peptides: 2, 2
- Lipids: 2, 12
- Methionine Metabolism: 2, 3
- Purine and Pyrimidine Biosynthesis: 2, 2
- Carbon fixation in photosynthetic organisms: 2, 2
- Murein Biosynthesis: 2, 2
- Butanoate metabolism: 2, 10
- Citric Acid Cycle: 2, 5
- Respiration: 2, 1
- Geraniol degradation: 2, 2
- adenosylcobalamin biosynthesis II (aerobic): 2, 1
- D-Alanine metabolism: 2, 3
- Transport, Mitochondrial: 2, 2
- aerobic respiration I (cytochrome c): 2, 11
- long-chain fatty acid activation: 2, 9
- Nucleotide Salvage Pathway: 2, 1
- thiazole biosynthesis II (aerobic bacteria): 2, 2
- bis(guanylyl molybdenum cofactor) biosynthesis: 2, 1
- Threonine and Lysine Metabolism: 1, 1
- superpathway of (Kdo)2-lipid A biosynthesis: 1, 1
- (aminomethyl)phosphonate degradation: 1, 3
- Valine, leucine, and isoleucine metabolism: 1, 1
- Transport, Outer Membrane: 1, 1
- Transport, Nuclear: 1, 2
- sporopollenin precursors biosynthesis: 1, 1
- Selenoamino acid metabolism: 1, 1
- poly(ribitol phosphate) wall teichoic acid biosynthesis I (B. subtilis): 1, 1
- Cyanoamino acid metabolism: 1, 1
- Steroid hormone biosynthesis: 1, 4
- L-lysine biosynthesis I: 1, 1
- Teichoic acid biosynthesis: 1, 1
- superpathway of phospholipid biosynthesis I (bacteria): 1, 1
- Peptidoglycan Metabolism: 1, 1
- superoxide radicals degradation: 1, 2
- choline-O-sulfate degradation: 1, 1
- Oxidoreduction of electron transfer metabolites: 1, 14
- rubber biosynthesis: 1, 1
- Lipid A-core biosynthesis (E. coli K-12): 1, 1
- glycerol degradation V: 1, 1
- formaldehyde oxidation II (glutathione-dependent): 1, 1
- heterolactic fermentation: 1, 1
- superpathway of methylglyoxal degradation: 1, 1
- vancomycin resistance I: 1, 1
- Biosynthesis of unsaturated fatty acids: 1, 1
- ophiobolin F biosynthesis: 1, 1
- enterobacterial common antigen biosynthesis: 1, 2
- pyruvate fermentation to hexanol (engineered): 1, 3
- Methionine and cysteine metabolism: 1, 1
- Carbon fixation pathways in prokaryotes: 1, 5
- Carbohydrates and related molecules: 1, 1
- trehalose biosynthesis I: 1, 1
- Nucleotide Metabolism: 1, 1
- arsenic detoxification (mammals): 1, 1
- Aminobenzoate degradation: 1, 2
- superpathway of histidine, purine, and pyrimidine biosynthesis: 1, 1
- 9-decynoate biosynthesis: 1, 5
- Cofactor and Prosthetic Group Metabolism: 1, 1
- muropeptide degradation: 1, 1
- sedoheptulose bisphosphate bypass: 1, 2
- Alternate Carbon: 1, 1
- pentose phosphate pathway (oxidative branch) I: 1, 1
- Fatty acid activation: 1, 9
- aminopropanol phosphate biosynthesis II: 1, 1
- ROS Detoxification: 1, 2
- Sphingolipid metabolism: 1, 1
- cytidylyl molybdenum cofactor biosynthesis: 1, 1
- pyruvate fermentation to acetate and lactate I: 1, 5
- S-methyl-5'-thioadenosine degradation III: 1, 1
- ATP biosynthesis: 1, 9
- thiamine diphosphate biosynthesis I (E. coli): 1, 1
- biotin biosynthesis II: 1, 1
- guanylyl molybdenum cofactor biosynthesis: 1, 1
- assimilatory sulfate reduction III: 1, 1
- lipoate biosynthesis and incorporation III (Bacillus): 1, 1
- Entner-Doudoroff pathway III (semi-phosphorylative): 1, 7
- thioredoxin pathway: 1, 3
- glycogen degradation I: 1, 1
- Transport, Endoplasmic Reticular: 1, 0
- Cofactor biosynthesis: Thiamine (B1): 1, 0
- iron reduction and absorption: 1, 0
- Toluene degradation: 1, 0
- Cofactor and Prosthetic Group Biosynthesis, Thiamine Metabolism: 1, 0
- Intracellular demand: 1, 0
- L-valine degradation I: 1, 3

Biomass reaction GramNegativeBiomass: 0.00160004 10-Formyltetrahydrofolate + 0.00160004 2-Demethylmenaquinone 8 + 0.00160004 5-Methyltetrahydrofolate + 0.00160004 ACP + 0.00160004 Fe2+ + 0.00160004 fe3 + 0.544167 Protein + 0.0320793 Peptidoglycan polymer (n subunits) + 0.191167 mRNA + 0.0248035 Stearoylcardiolipin (B. subtilis) + 0.00160004 Calomide + 0.00160004 S-Adenosyl-L-methionine + 40 ATP + 0.00160004 Ca2+ + 0.00160004 Cl- + 0.00160004 CoA + 0.00160004 Co2+ + 0.00160004 Cu2+ + 0.0121667 DNA + 0.00160004 FAD + 0.00160004 GSH + 40 H2O + 0.00160004 K+ + 0.0320793 Lauroyl-KDO2-lipid IV(A) + 0.00160004 Mg + 0.00160004 Mn2+ + 0.00160004 Menaquinone 8 + 0.00160004 NAD + 0.00160004 NADP + 0.0248035 phosphatidylethanolamine dioctadecanoyl + 0.0248035 Phosphatidylglycerol dioctadecanoyl + 0.00160004 Heme + 0.00160004 Putrescine + 0.00160004 Pyridoxal phosphate + 0.00160004 Ubiquinone-8 + 0.00160004 Riboflavin + 0.00160004 Siroheme + 0.00160004 Sulfate + 0.00160004 Spermidine + 0.00160004 Tetrahydrofolate + 0.00160004 TPP + 0.0320793 Bactoprenyl diphosphate + 0.00160004 Zn2+ => Biomass + 0.0320793 Peptidoglycan polymer (n-1 subunits) + 40 ADP + 0.00160004 apo-ACP + 0.00160004 Cobinamide + 0.00160004 Dimethylbenzimidazole + 39.0107 H+ + 39.9984 Phosphate